29385.324 (emmamglass/PATHGENN): Nitrogen metabolism
Organism: Staphylococcus saprophyticus
5 reactions and 9 genes.
The model file names no subsystems; reactions are grouped by the subsystem or pathway that their identifiers have in BiGG, VMH, KEGG or MetaCyc, so a group may be only a fragment of its pathway.
The model names genes by KEGG entries, such as ssp:SSP1570. These are probably homologs, not this organism's own genes.

- Carbamate + ATP ⇌ ADP + Carbamoylphosphate in the cytosol. ATP:carbamate phosphotransferase (EC 2.7.2.2), encoded by haxi:HAALTHF_04080n or ssp:SSP1570 or ssp:SSP1569.
- Ethylnitronate + O2 + FMNH2 + H+ ⇌ FMN + Acetaldehyde + Nitrite + H2O in the cytosol. ethylnitronate:oxygen 2-oxidoreductase (nitrite-forming) (EC 1.13.12.16), encoded by ssp:SSP1854 or abut:Ami103574_14870.
- 3 NADH + 4 H+ + Nitrite → NH4OH + H2O + 3 NAD in the cytosol. ammonium-hydroxide:NADP+ oxidoreductase (EC 1.7.1.4), encoded by psyt:DSAG12_01131 or tma:TM0754.
- 2 Oxidizedferredoxin + H2O + Nitrite ⇌ Nitrate + 2 Reducedferredoxin + 3 H+ in the cytosol. Nitrite:ferredoxin oxidoreductase (EC 1.7.7.2), encoded by beo:BEH_01170.
- N2 + 16 H2O + 16 ATP + 8 Reducedferredoxin ⇌ H2 + 16 ADP + 16 Phosphate + 2 NH3 + 6 H+ + 8 Oxidizedferredoxin in the cytosol. reduced ferredoxin:dinitrogen oxidoreductase (ATP-hydrolysing) (EC 1.18.6.1), encoded by metf:CFE53_03355.

Genes: haxi:HAALTHF_04080n, ssp:SSP1570, ssp:SSP1569, ssp:SSP1854, abut:Ami103574_14870, psyt:DSAG12_01131, tma:TM0754, beo:BEH_01170, metf:CFE53_03355